beta-Lactam resistance - Marinobacter sp. NP-4(2019)
KEGG pathway manp01501
Organism: Marinobacter sp. NP-4(2019) (Prokaryotes > Bacteria > other Gammaproteobacteria > Marinobacter)
Genes are placed on KEGG's reference pathway by orthology. The organism may not use every step.
Class: Human Diseases > Drug resistance: antimicrobial

[Interactions and regulation (reference wiring, genes placed by orthology)]
- beta-Lactam antibiotics inhibits EHN06_04405 [mrcA], mrdA, EHN06_04870 [ftsI] and the complex of EHN06_17995 [acrB]/EHN06_20295 [acrB] + EHN06_17990 [acrA]/EHN06_20300 [acrA] + EHN06_04280 [tolC].
- beta-Lactam antibiotics indirectly activates EHN06_13525 [ampG].

[Genes]
- EHN06_13525: MFS transporter [K08218]
- EHN06_17990: efflux RND transporter periplasmic adaptor subunit [K03585]
- EHN06_20300: efflux RND transporter periplasmic adaptor subunit [K03585]
- EHN06_17995: multidrug efflux protein [K18138]
- EHN06_20295: efflux RND transporter permease subunit [K18138]
- EHN06_04280: hypothetical protein [K12340]
- EHN06_04405: penicillin-binding protein 1A [K05366; EC 2.4.99.28, 3.4.16.4]
- mrdA (EHN06_05100): penicillin-binding protein 2 [K05515; EC 3.4.16.4]
- EHN06_04870: penicillin-binding protein 2 [K03587; EC 3.4.16.4]
